Threonine and Lysine Metabolism in Stomatobaculum longum ACC2
Subsystem of EMBL GEMs Stomatobaculum longum ACC2, a genome-scale metabolic model of Stomatobaculum longum ACC2. It holds 12 reactions and 9 genes.
The model file names no subsystems; reactions are grouped by the subsystem or pathway that their identifiers have in BiGG, VMH, KEGG or MetaCyc, so a group may be only a fragment of its pathway.

reaction | equation | compartment | EC | gene rule | PMID
ASPK: Aspartate kinase | L-Aspartate + ATP <-> 4-Phospho-L-aspartate + ADP | cytosol | 2.7.2.4 | HMPREF9623_RS02790 | -
HSDy: Homoserine dehydrogenase (NADPH) | L-Homoserine + NADP+ <-> L-Aspartate 4-semialdehyde + H+ + NADPH | cytosol | 1.1.1.3 | HMPREF9623_RS08380 | -
DHDPS: Dihydrodipicolinate synthase | L-Aspartate 4-semialdehyde + Pyruvate -> 2,3-Dihydrodipicolinate + H+ + 2 H2O | cytosol | - | dapA or dapA | -
DHDPRy: Dihydrodipicolinate reductase (NADPH) | 2,3-Dihydrodipicolinate + H+ + NADPH -> NADP+ + 2,3,4,5-Tetrahydrodipicolinate | cytosol | 1.3.1.26 | dapB | -
THDPS: Tetrahydrodipicolinate succinylase | H2O + Succinyl-CoA + 2,3,4,5-Tetrahydrodipicolinate -> CoA + N-Succinyl-2-L-amino-6-oxoheptanedioate | cytosol | 2.3.1.117 | - | -
SDPTA: Succinyldiaminopimelate transaminase | 2-Oxoglutarate + N-Succinyl-LL-2,6-diaminoheptanedioate <-> L-Glutamate + N-Succinyl-2-L-amino-6-oxoheptanedioate | cytosol | 2.6.1.17 | - | -
HSK: Homoserine kinase | ATP + L-Homoserine -> ADP + H+ + O-Phospho-L-homoserine | cytosol | 2.7.1.39 | - | -
THRS: Threonine synthase | H2O + O-Phospho-L-homoserine -> Phosphate + L-Threonine | cytosol | 4.2.3.1 | thrC | -
SDPDS: Succinyl-diaminopimelate desuccinylase | H2O + N-Succinyl-LL-2,6-diaminoheptanedioate -> LL-2,6-Diaminoheptanedioate + Succinate | cytosol | 3.5.1.18 | HMPREF9623_RS03395 | -
DAPE: Diaminopimelate epimerase | LL-2,6-Diaminoheptanedioate <-> Meso-2,6-Diaminoheptanedioate | cytosol | 5.1.1.7 | dapF | -
DAPDC: Diaminopimelate decarboxylase | Meso-2,6-Diaminoheptanedioate + H+ -> CO2 + L-Lysine | cytosol | 4.1.1.20 | HMPREF9623_RS04220 | -
LYSDC: Lysine decarboxylase | H+ + L-Lysine -> 1,5-Diaminopentane + CO2 | cytosol | 4.1.1.18 | HMPREF9623_RS05875 | -